Purine metabolism in Dietzia alimentaria BP 27 1
Subsystem of EMBL GEMs Dietzia alimentaria BP 27 1, a genome-scale metabolic model of Dietzia alimentaria BP 27 1. It holds 4 reactions and 1 gene.
The model file names no subsystems; reactions are grouped by the subsystem or pathway that their identifiers have in BiGG, VMH, KEGG or MetaCyc, so a group may be only a fragment of its pathway.

1. AICART2, EC 6.3.4.23
   5-Amino-1-(5-Phospho-D-ribosyl)imidazole-4-carboxamide + ATP + Formate -> ADP + 5-Formamido-1-(5-phospho-D-ribosyl)imidazole-4-carboxamide + Phosphate  (cytosol)

2. Allantoin transport in via proton symport
   Allantoin [extracellular space] + H+ [extracellular space] <-> Allantoin [cytosol] + H+ [cytosol]

3. Deoxyguanosine kinase, EC 2.7.1.113, 2.7.1.145, 2.7.1.74
   ATP + Deoxyguanosine -> ADP + DGMP + H+  (cytosol)

4. Nucleoside diphosphate kinase  ATPIDP, EC 2.7.4.6
   ATP + IDP -> ADP + ITP  (cytosol)
   Genes: WP_067719736.1